One subsystem of Generated by homology with MetaCyc database (JunGeng/Microbiota-D3), a genome-scale metabolic model of Ruminococcus champanellensis 18P13 = JCM 17042: 3 reactions and 1 gene.

1. geranyl pyrophosphate synthase;dimethylallyltransferase;geranylpyrophosphate synthase;geranyl diphosphate synthase;dimethylallyltranstransferase, EC 2.5.1.1
   dimethylallyl diphosphate + isopentenyl diphosphate → geranyl diphosphate + diphosphate  (system)
   Genes: WP_147645662.1

2. farnesyl diphosphate synthase;omega,E,E-farnesyl diphosphate synthase;farnesyl pyrophosphate synthase, EC 2.5.1.10
   isopentenyl diphosphate + geranyl diphosphate → (2E,6E)-farnesyl diphosphate + diphosphate  (system)
   Genes: WP_147645662.1

3. geranylgeranyl pyrophosphate synthase;geranylgeranyl diohosphate synthase;geranylgeranyl diphosphate synthase;omega,E,E,E-geranyl-geranyl diphosphate synthase;farnesyltranstransferase;fusicoccadiene synthase, EC 2.5.1.29
   isopentenyl diphosphate + (2E,6E)-farnesyl diphosphate → geranylgeranyl diphosphate + diphosphate  (system)
   Genes: WP_147645662.1

Subsystem: stellatic acid biosynthesis